Arabidopsis (sysbiolux/ISB705MetabolicNetworkModeling): Glycerolipid metabolism
Organism: Arabidopsis thaliana
11 reactions and 33 genes.
The model file names no subsystems; reactions are grouped by the subsystem or pathway that their identifiers have in BiGG, VMH, KEGG or MetaCyc, so a group may be only a fragment of its pathway.

1. glycerol kinase, putative
   ATP_x + Glycerol -> ADP_p + sn-Glycerol 3-phosphate
   Genes: NHO1 [AT1G80460]

2. glycerol-3-phosphate acyltransferase, chloroplast (ATS1)
   Acyl-CoA + sn-Glycerol 3-phosphate -> 1-Acyl-sn-glycerol 3-phosphate + CoA_x

3. phospholipid/glycerol acyltransferase family protein
   1-Acyl-sn-glycerol 3-phosphate + Acyl-CoA -> CoA_x + Phosphatidate
   Genes: ATS2 [AT4G30580]

4. phosphatidate phosphatase
   H2O_x + Phosphatidate <-> 1,2-Diacyl-sn-glycerol + Orthophosphate_p

5. diacylglycerol kinase (ATDGK1)
   1,2-Diacyl-sn-glycerol + ATP_x -> ADP_p + Phosphatidate
   Genes: DGK1 [AT5G07920] or DGK2 [AT5G63770]

6. 1,2-diacylglycerol 3-beta-galactosyltransferase, putative / monogalactosyldiacylglycerol synthase, putative / MGDG synthase, putative
   1,2-Diacyl-sn-glycerol + UDP-D-galactose -> 1,2-Diacyl-3-beta-D-galactosyl-sn-glycerol + UDP
   Genes: MGDC [AT2G11810] or MGD1 [AT4G31780] or MGD2 [AT5G20410]

7. alcohol dehydrogenase, putative
   Glycerol + NAD+_x <-> D-Glyceraldehyde + H+_x + NADH_x

8. aldehyde dehydrogenase, mitochondrial (ALDH3)
   D-Glyceraldehyde + H2O_x + NAD+_x -> D-Glycerate_x + H+_x + NADH_x
   Genes: ALDH2B7 [AT1G23800] or ALDH7B4 [AT1G54100] or ALDH2B4 [AT3G48000] or ALDH3I1 [AT4G34240] Closed in the default model.

9. xyloglucan fucosyltransferase, putative (FUT7)
   3-D-Glucosyl-1,2-diacylglycerol + UDP-glucose -> Diglucosyl-diacylglycerol + UDP
   Genes: CALS1 [AT1G05570] or AT1G11880 or AT1G14070 or FUT6 [AT1G14080] or EBS3 [AT1G16900] or EBS1 [AT1G71220] or FUT13 [AT1G71990] or AT1G78800 or FUT2 [AT2G03210] or CALS5 [AT2G13680] or FUT10 [AT2G15350] or FUT5 [AT2G15370] or LEW3 [AT2G40190] or AT2G44660 or GAUT9 [AT3G02350] or QUA1 [AT3G25140] or SQD2 [AT5G01220] or ALG10 [AT5G02410] or AT5G14850 or PNT1 [AT5G22130] or AT5G38460

10. alpha-galactosidase, putative / melibiase, putative / alpha-D-galactoside galactohydrolase, putative
   Digalactosyl-diacylglycerol + H2O_x -> 1,2-Diacyl-3-beta-D-galactosyl-sn-glycerol + Galactose
   Genes: AT3G56310

11. UDP-sulfoquinovose:DAG sulfoquinovosyltransferase (sulfolipid synthase) (SQD2)
   Diacylglycerol + UDP-6-sulfoquinovose -> Sulfoquinovosyldiacylglycerol + UDP
   Genes: CALS1 [AT1G05570] or AT1G11880 or AT1G14070 or FUT6 [AT1G14080] or EBS3 [AT1G16900] or EBS1 [AT1G71220] or FUT13 [AT1G71990] or AT1G78800 or FUT2 [AT2G03210] or CALS5 [AT2G13680] or FUT10 [AT2G15350] or FUT5 [AT2G15370] or LEW3 [AT2G40190] or AT2G44660 or GAUT9 [AT3G02350] or QUA1 [AT3G25140] or SQD2 [AT5G01220] or ALG10 [AT5G02410] or AT5G14850 or PNT1 [AT5G22130] or AT5G38460